Reactions with no subsystem in an organism or community that the file does not name (part 10 of 95)
Subsystem of cochliobolus_maize_leaf_community (niazchebuet/mazie_CH), a genome-scale metabolic model of an organism or community that the file does not name. It holds 2349 reactions and 3344 genes.

385. MR00112[d]
   Alpha-L-Fucoside + H2O ⇌ L-Fucose + Alcohol  (d)
   Genes: GRMZM2G047129 or GRMZM2G074517 or GRMZM2G047129 or GRMZM2G150187 or GRMZM2G047129 or GRMZM2G048904 or GRMZM2G047129 or GRMZM2G013255 or GRMZM2G047129 or GRMZM2G019783 or GRMZM2G047129 or GRMZM2G164945 or GRMZM2G074517 or GRMZM2G150187 or GRMZM2G074517 or GRMZM2G048904 or GRMZM2G074517 or GRMZM2G013255 or GRMZM2G074517 or GRMZM2G019783 or GRMZM2G074517 or GRMZM2G164945 or GRMZM2G150187 or GRMZM2G048904 or GRMZM2G150187 or GRMZM2G013255 or GRMZM2G150187 or GRMZM2G019783 or GRMZM2G150187 or GRMZM2G164945 or GRMZM2G048904 or GRMZM2G013255 or GRMZM2G048904 or GRMZM2G019783 or GRMZM2G048904 or GRMZM2G164945 or GRMZM2G013255 or GRMZM2G019783 or GRMZM2G013255 or GRMZM2G164945 or GRMZM2G019783 or GRMZM2G164945

386. MR00910[d]
   Reduced-Flavoproteins + Oxygen + Rh ⇌ Oxidized-Flavoproteins + H2O + Alcohol  (d)
   Genes: cyp8

387. MR00156[d]
   ATP + L-Fucose → L-Fucose 1-Phosphate + ADP  (d)
   Genes: GRMZM2G077780

388. MR00022[d]
   CoA + Bcaa-Dehydrogenase-2Mp-Dh-Lipoyl ⇌ 2-Methylpropanoyl-CoA + Bcaa-Dehydrogenase-Dh-Lipoyl  (d)
   Genes: GRMZM2G033644

389. MR00179[d]
   Bcaa-Dehydrogenase-3Mb-Dh-Lipoyl + CoA ⇌ 3-Methylbutanoyl-CoA + Bcaa-Dehydrogenase-Dh-Lipoyl  (d)
   Genes: GRMZM2G033644

390. MR00545[d]
   H+ + 3-Methylbutanoyl-CoA + 2 Malonyl-CoA ⇌ 6-Isobutyl-4-Hydroxy-2-Pyrone + 2 CO2 + 3 CoA  (d)
   Genes: whp1 or c2 or whp1 or GRMZM2G114471 or c2 or GRMZM2G114471

391. MR00185[d]
   Bcaa-Dehydrogenase-2Mb-Dh-Lipoyl + CoA ⇌ 2-Methyl-Butyryl-CoA + Bcaa-Dehydrogenase-Dh-Lipoyl  (d)
   Genes: GRMZM2G033644

392. MR00537[d]
   Bcaa-Dehydrogenase-Dh-Lipoyl + NAD ⇌ Bcaa-Dehydrogenase-Lipoyl + H+ + NADH  (d)
   Genes: GRMZM2G462140 or IDP52 or GRMZM2G462140 or GRMZM2G080044 or GRMZM2G462140 or GRMZM2G335657 or GRMZM2G462140 or GRMZM2G145595 or GRMZM2G462140 or GRMZM2G152958 or GRMZM2G462140 or GRMZM2G073774 or GRMZM2G462140 or GRMZM2G069260 or GRMZM2G462140 or GRMZM2G108637 or GRMZM2G462140 or GRMZM2G162222 or GRMZM2G462140 or GRMZM2G148605 or GRMZM2G462140 or GRMZM2G106588 or GRMZM2G462140 or GRMZM2G136522 or GRMZM2G462140 or GRMZM2G159570 or GRMZM2G462140 or GRMZM2G320307 or GRMZM2G462140 or gpm745b or GRMZM2G462140 or GRMZM2G134708 or GRMZM2G462140 or GRMZM2G013967 or GRMZM2G462140 or GRMZM2G166145 or GRMZM2G462140 or GRMZM2G084881 or IDP52 or GRMZM2G080044 or IDP52 or GRMZM2G335657 or IDP52 or GRMZM2G145595 or IDP52 or GRMZM2G152958 or IDP52 or GRMZM2G073774 or IDP52 or GRMZM2G069260 or IDP52 or GRMZM2G108637 or IDP52 or GRMZM2G162222 or IDP52 or GRMZM2G148605 or IDP52 or GRMZM2G106588 or IDP52 or GRMZM2G136522 or IDP52 or GRMZM2G159570 or IDP52 or GRMZM2G320307 or IDP52 or gpm745b or IDP52 or GRMZM2G134708 or IDP52 or GRMZM2G013967 or IDP52 or GRMZM2G166145 or IDP52 or GRMZM2G084881 or GRMZM2G080044 or GRMZM2G335657 or GRMZM2G080044 or GRMZM2G145595 or GRMZM2G080044 or GRMZM2G152958 or GRMZM2G080044 or GRMZM2G073774 or GRMZM2G080044 or GRMZM2G069260 or GRMZM2G080044 or GRMZM2G108637 or GRMZM2G080044 or GRMZM2G162222 or GRMZM2G080044 or GRMZM2G148605 or GRMZM2G080044 or GRMZM2G106588 or GRMZM2G080044 or GRMZM2G136522 or GRMZM2G080044 or GRMZM2G159570 or GRMZM2G080044 or GRMZM2G320307 or GRMZM2G080044 or gpm745b or GRMZM2G080044 or GRMZM2G134708 or GRMZM2G080044 or GRMZM2G013967 or GRMZM2G080044 or GRMZM2G166145 or GRMZM2G080044 or GRMZM2G084881 or GRMZM2G335657 or GRMZM2G145595 or GRMZM2G335657 or GRMZM2G152958 or GRMZM2G335657 or GRMZM2G073774 or GRMZM2G335657 or GRMZM2G069260 or GRMZM2G335657 or GRMZM2G108637 or GRMZM2G335657 or GRMZM2G162222 or GRMZM2G335657 or GRMZM2G148605 or GRMZM2G335657 or GRMZM2G106588 or GRMZM2G335657 or GRMZM2G136522 or GRMZM2G335657 or GRMZM2G159570 or GRMZM2G335657 or GRMZM2G320307 or GRMZM2G335657 or gpm745b or GRMZM2G335657 or GRMZM2G134708 or GRMZM2G335657 or GRMZM2G013967 or GRMZM2G335657 or GRMZM2G166145 or GRMZM2G335657 or GRMZM2G084881 or GRMZM2G145595 or GRMZM2G152958 or GRMZM2G145595 or GRMZM2G073774 or GRMZM2G145595 or GRMZM2G069260 or GRMZM2G145595 or GRMZM2G108637 or GRMZM2G145595 or GRMZM2G162222 or GRMZM2G145595 or GRMZM2G148605 or GRMZM2G145595 or GRMZM2G106588 or GRMZM2G145595 or GRMZM2G136522 or GRMZM2G145595 or GRMZM2G159570 or GRMZM2G145595 or GRMZM2G320307 or GRMZM2G145595 or gpm745b or GRMZM2G145595 or GRMZM2G134708 or GRMZM2G145595 or GRMZM2G013967 or GRMZM2G145595 or GRMZM2G166145 or GRMZM2G145595 or GRMZM2G084881 or GRMZM2G152958 or GRMZM2G073774 or GRMZM2G152958 or GRMZM2G069260 or GRMZM2G152958 or GRMZM2G108637 or GRMZM2G152958 or GRMZM2G162222 or GRMZM2G152958 or GRMZM2G148605 or GRMZM2G152958 or GRMZM2G106588 or GRMZM2G152958 or GRMZM2G136522 or GRMZM2G152958 or GRMZM2G159570 or GRMZM2G152958 or GRMZM2G320307 or GRMZM2G152958 or gpm745b or GRMZM2G152958 or GRMZM2G134708 or GRMZM2G152958 or GRMZM2G013967 or GRMZM2G152958 or GRMZM2G166145 or GRMZM2G152958 or GRMZM2G084881 or GRMZM2G073774 or GRMZM2G069260 or GRMZM2G073774 or GRMZM2G108637 or GRMZM2G073774 or GRMZM2G162222 or GRMZM2G073774 or GRMZM2G148605 or GRMZM2G073774 or GRMZM2G106588 or GRMZM2G073774 or GRMZM2G136522 or GRMZM2G073774 or GRMZM2G159570 or GRMZM2G073774 or GRMZM2G320307 or GRMZM2G073774 or gpm745b or GRMZM2G073774 or GRMZM2G134708 or GRMZM2G073774 or GRMZM2G013967 or GRMZM2G073774 or GRMZM2G166145 or GRMZM2G073774 or GRMZM2G084881 or GRMZM2G069260 or GRMZM2G108637 or GRMZM2G069260 or GRMZM2G162222 or GRMZM2G069260 or GRMZM2G148605 or GRMZM2G069260 or GRMZM2G106588 or GRMZM2G069260 or GRMZM2G136522 or GRMZM2G069260 or GRMZM2G159570 or GRMZM2G069260 or GRMZM2G320307 or GRMZM2G069260 or gpm745b or GRMZM2G069260 or GRMZM2G134708 or GRMZM2G069260 or GRMZM2G013967 or GRMZM2G069260 or GRMZM2G166145 or GRMZM2G069260 or GRMZM2G084881 or GRMZM2G108637 or GRMZM2G162222 or GRMZM2G108637 or GRMZM2G148605 or GRMZM2G108637 or GRMZM2G106588 or GRMZM2G108637 or GRMZM2G136522 or GRMZM2G108637 or GRMZM2G159570 or GRMZM2G108637 or GRMZM2G320307 or GRMZM2G108637 or gpm745b or GRMZM2G108637 or GRMZM2G134708 or GRMZM2G108637 or GRMZM2G013967 or GRMZM2G108637 or GRMZM2G166145 or GRMZM2G108637 or GRMZM2G084881 or GRMZM2G162222 or GRMZM2G148605 or GRMZM2G162222 or GRMZM2G106588 or GRMZM2G162222 or GRMZM2G136522 or GRMZM2G162222 or GRMZM2G159570 or GRMZM2G162222 or GRMZM2G320307 or GRMZM2G162222 or gpm745b or GRMZM2G162222 or GRMZM2G134708 or GRMZM2G162222 or GRMZM2G013967 or GRMZM2G162222 or GRMZM2G166145 or GRMZM2G162222 or GRMZM2G084881 or GRMZM2G148605 or GRMZM2G106588 or GRMZM2G148605 or GRMZM2G136522 or GRMZM2G148605 or GRMZM2G159570 or GRMZM2G148605 or GRMZM2G320307 or GRMZM2G148605 or gpm745b or GRMZM2G148605 or GRMZM2G134708 or GRMZM2G148605 or GRMZM2G013967 or GRMZM2G148605 or GRMZM2G166145 or GRMZM2G148605 or GRMZM2G084881 or GRMZM2G106588 or GRMZM2G136522 or GRMZM2G106588 or GRMZM2G159570 or GRMZM2G106588 or GRMZM2G320307 or GRMZM2G106588 or gpm745b or GRMZM2G106588 or GRMZM2G134708 or GRMZM2G106588 or GRMZM2G013967 or GRMZM2G106588 or GRMZM2G166145 or GRMZM2G106588 or GRMZM2G084881 or GRMZM2G136522 or GRMZM2G159570 or GRMZM2G136522 or GRMZM2G320307 or GRMZM2G136522 or gpm745b or GRMZM2G136522 or GRMZM2G134708 or GRMZM2G136522 or GRMZM2G013967 or GRMZM2G136522 or GRMZM2G166145 or GRMZM2G136522 or GRMZM2G084881 or GRMZM2G159570 or GRMZM2G320307 or GRMZM2G159570 or gpm745b or GRMZM2G159570 or GRMZM2G134708 or GRMZM2G159570 or GRMZM2G013967 or GRMZM2G159570 or GRMZM2G166145 or GRMZM2G159570 or GRMZM2G084881 or GRMZM2G320307 or gpm745b or GRMZM2G320307 or GRMZM2G134708 or GRMZM2G320307 or GRMZM2G013967 or GRMZM2G320307 or GRMZM2G166145 or GRMZM2G320307 or GRMZM2G084881 or gpm745b or GRMZM2G134708 or gpm745b or GRMZM2G013967 or gpm745b or GRMZM2G166145 or gpm745b or GRMZM2G084881 or GRMZM2G134708 or GRMZM2G013967 or GRMZM2G134708 or GRMZM2G166145 or GRMZM2G134708 or GRMZM2G084881 or GRMZM2G013967 or GRMZM2G166145 or GRMZM2G013967 or GRMZM2G084881 or GRMZM2G166145 or GRMZM2G084881

393. MR01291[d]
   2-Keto-Isovalerate + Bcaa-Dehydrogenase-Lipoyl → CO2 + Bcaa-Dehydrogenase-2Mp-Dh-Lipoyl  (d)

394. MR01292[d]
   (S)-3-Methyl-2-Oxopentanoic Acid + CO2 + Bcaa-Dehydrogenase-Lipoyl ⇌ Bcaa-Dehydrogenase-2Mb-Dh-Lipoyl  (d)

395. MR00012[c]
   Protein-Dithiols + peroxiredoxin-(S-hydroxy-S-oxocysteine) + ATP ⇌ Protein-Disulfides + peroxiredoxin-(S-hydroxycysteine) + ADP + Orthophosphate  (cytosol)
   Genes: GRMZM2G007683 or GRMZM2G173911 or GRMZM2G007683 or GRMZM2G047905 or GRMZM2G173911 or GRMZM2G047905

396. MR00012[d]
   Protein-Dithiols + peroxiredoxin-(S-hydroxy-S-oxocysteine) + ATP ⇌ Protein-Disulfides + peroxiredoxin-(S-hydroxycysteine) + ADP + Orthophosphate  (d)
   Genes: GRMZM2G007683 or GRMZM2G173911 or GRMZM2G007683 or GRMZM2G047905 or GRMZM2G173911 or GRMZM2G047905

397. MR00013[c]
   S-2-Haloacids + H2O ⇌ Halides + R-2-Hydroxyacids  (cytosol)
   Genes: GRMZM2G045135

398. MR00013[d]
   S-2-Haloacids + H2O ⇌ Halides + R-2-Hydroxyacids  (d)
   Genes: GRMZM2G045135

399. MR00014[m]
   FAD + 2-Methyl-Butyryl-CoA + H+ → FADH2 + 2-Methylbut-2-Enoyl-CoA  (mitochondrion)
   Genes: GRMZM2G052630 or GRMZM2G381051

400. MR00014[n]
   FAD + 2-Methyl-Butyryl-CoA + H+ → FADH2 + 2-Methylbut-2-Enoyl-CoA  (nucleus)
   Genes: GRMZM2G052630 or GRMZM2G381051

401. MR00015[c]
   S-Adenosyl-L-Methionine + Protein-C-Terminal-S-Etc-Cysteine ⇌ Adenosyl-Homo-Cys + Protein-C-Terminal-S-Farnesyl-L-Cysteine  (cytosol)
   Genes: GRMZM2G004320

402. MR00016[c]
   Rubosco-Lysine + S-Adenosyl-L-Methionine ⇌ Rubisco-N6-Methyl-L-Lysine + Adenosyl-Homo-Cys  (cytosol)
   Genes: GRMZM2G418752 or GRMZM2G077258

403. MR00017[c]
   tRNA + S-Adenosyl-L-Methionine ⇌ tRNA Containing 5-Methylaminomethyl-2-Thiouridylate + Adenosyl-Homo-Cys  (cytosol)
   Genes: GRMZM2G136283 or GRMZM2G119933

404. MR00020[c]
   Protein-L-Beta-Isoaspartates + S-Adenosyl-L-Methionine ⇌ Protein-L-Beta-Isospartate-Methyl-Esters + Adenosyl-Homo-Cys  (cytosol)
   Genes: GRMZM2G431021 or GRMZM2G423027 or GRMZM2G431021 or GRMZM2G100315 or GRMZM2G423027 or GRMZM2G100315

405. MR00114[c]
   All-Amines + S-Adenosyl-L-Methionine ⇌ A-Methylated-Amine + Adenosyl-Homo-Cys  (cytosol)
   Genes: ss1 or GRMZM2G140179 or ss1 or GRMZM2G043980 or ss1 or GRMZM2G092497 or ss1 or GRMZM2G113400 or ss1 or GRMZM2G000124 or ss1 or GRMZM2G340447 or ss1 or GRMZM2G111224 or ss1 or GRMZM2G434696 or ss1 or GRMZM2G113640 or ss1 or GRMZM2G099630 or ss1 or GRMZM2G149865 or ss1 or GRMZM2G454789 or ss1 or GRMZM2G158170 or ss1 or GRMZM2G137366 or ss1 or GRMZM2G180458 or ss1 or GRMZM2G145008 or ss1 or GRMZM2G524711 or ss1 or GRMZM2G074208 or ss1 or GRMZM5G846399 or ss1 or GRMZM2G116526 or ss1 or GRMZM2G016546 or GRMZM2G140179 or GRMZM2G043980 or GRMZM2G140179 or GRMZM2G092497 or GRMZM2G140179 or GRMZM2G113400 or GRMZM2G140179 or GRMZM2G000124 or GRMZM2G140179 or GRMZM2G340447 or GRMZM2G140179 or GRMZM2G111224 or GRMZM2G140179 or GRMZM2G434696 or GRMZM2G140179 or GRMZM2G113640 or GRMZM2G140179 or GRMZM2G099630 or GRMZM2G140179 or GRMZM2G149865 or GRMZM2G140179 or GRMZM2G454789 or GRMZM2G140179 or GRMZM2G158170 or GRMZM2G140179 or GRMZM2G137366 or GRMZM2G140179 or GRMZM2G180458 or GRMZM2G140179 or GRMZM2G145008 or GRMZM2G140179 or GRMZM2G524711 or GRMZM2G140179 or GRMZM2G074208 or GRMZM2G140179 or GRMZM5G846399 or GRMZM2G140179 or GRMZM2G116526 or GRMZM2G140179 or GRMZM2G016546 or GRMZM2G043980 or GRMZM2G092497 or GRMZM2G043980 or GRMZM2G113400 or GRMZM2G043980 or GRMZM2G000124 or GRMZM2G043980 or GRMZM2G340447 or GRMZM2G043980 or GRMZM2G111224 or GRMZM2G043980 or GRMZM2G434696 or GRMZM2G043980 or GRMZM2G113640 or GRMZM2G043980 or GRMZM2G099630 or GRMZM2G043980 or GRMZM2G149865 or GRMZM2G043980 or GRMZM2G454789 or GRMZM2G043980 or GRMZM2G158170 or GRMZM2G043980 or GRMZM2G137366 or GRMZM2G043980 or GRMZM2G180458 or GRMZM2G043980 or GRMZM2G145008 or GRMZM2G043980 or GRMZM2G524711 or GRMZM2G043980 or GRMZM2G074208 or GRMZM2G043980 or GRMZM5G846399 or GRMZM2G043980 or GRMZM2G116526 or GRMZM2G043980 or GRMZM2G016546 or GRMZM2G092497 or GRMZM2G113400 or GRMZM2G092497 or GRMZM2G000124 or GRMZM2G092497 or GRMZM2G340447 or GRMZM2G092497 or GRMZM2G111224 or GRMZM2G092497 or GRMZM2G434696 or GRMZM2G092497 or GRMZM2G113640 or GRMZM2G092497 or GRMZM2G099630 or GRMZM2G092497 or GRMZM2G149865 or GRMZM2G092497 or GRMZM2G454789 or GRMZM2G092497 or GRMZM2G158170 or GRMZM2G092497 or GRMZM2G137366 or GRMZM2G092497 or GRMZM2G180458 or GRMZM2G092497 or GRMZM2G145008 or GRMZM2G092497 or GRMZM2G524711 or GRMZM2G092497 or GRMZM2G074208 or GRMZM2G092497 or GRMZM5G846399 or GRMZM2G092497 or GRMZM2G116526 or GRMZM2G092497 or GRMZM2G016546 or GRMZM2G113400 or GRMZM2G000124 or GRMZM2G113400 or GRMZM2G340447 or GRMZM2G113400 or GRMZM2G111224 or GRMZM2G113400 or GRMZM2G434696 or GRMZM2G113400 or GRMZM2G113640 or GRMZM2G113400 or GRMZM2G099630 or GRMZM2G113400 or GRMZM2G149865 or GRMZM2G113400 or GRMZM2G454789 or GRMZM2G113400 or GRMZM2G158170 or GRMZM2G113400 or GRMZM2G137366 or GRMZM2G113400 or GRMZM2G180458 or GRMZM2G113400 or GRMZM2G145008 or GRMZM2G113400 or GRMZM2G524711 or GRMZM2G113400 or GRMZM2G074208 or GRMZM2G113400 or GRMZM5G846399 or GRMZM2G113400 or GRMZM2G116526 or GRMZM2G113400 or GRMZM2G016546 or GRMZM2G000124 or GRMZM2G340447 or GRMZM2G000124 or GRMZM2G111224 or GRMZM2G000124 or GRMZM2G434696 or GRMZM2G000124 or GRMZM2G113640 or GRMZM2G000124 or GRMZM2G099630 or GRMZM2G000124 or GRMZM2G149865 or GRMZM2G000124 or GRMZM2G454789 or GRMZM2G000124 or GRMZM2G158170 or GRMZM2G000124 or GRMZM2G137366 or GRMZM2G000124 or GRMZM2G180458 or GRMZM2G000124 or GRMZM2G145008 or GRMZM2G000124 or GRMZM2G524711 or GRMZM2G000124 or GRMZM2G074208 or GRMZM2G000124 or GRMZM5G846399 or GRMZM2G000124 or GRMZM2G116526 or GRMZM2G000124 or GRMZM2G016546 or GRMZM2G340447 or GRMZM2G111224 or GRMZM2G340447 or GRMZM2G434696 or GRMZM2G340447 or GRMZM2G113640 or GRMZM2G340447 or GRMZM2G099630 or GRMZM2G340447 or GRMZM2G149865 or GRMZM2G340447 or GRMZM2G454789 or GRMZM2G340447 or GRMZM2G158170 or GRMZM2G340447 or GRMZM2G137366 or GRMZM2G340447 or GRMZM2G180458 or GRMZM2G340447 or GRMZM2G145008 or GRMZM2G340447 or GRMZM2G524711 or GRMZM2G340447 or GRMZM2G074208 or GRMZM2G340447 or GRMZM5G846399 or GRMZM2G340447 or GRMZM2G116526 or GRMZM2G340447 or GRMZM2G016546 or GRMZM2G111224 or GRMZM2G434696 or GRMZM2G111224 or GRMZM2G113640 or GRMZM2G111224 or GRMZM2G099630 or GRMZM2G111224 or GRMZM2G149865 or GRMZM2G111224 or GRMZM2G454789 or GRMZM2G111224 or GRMZM2G158170 or GRMZM2G111224 or GRMZM2G137366 or GRMZM2G111224 or GRMZM2G180458 or GRMZM2G111224 or GRMZM2G145008 or GRMZM2G111224 or GRMZM2G524711 or GRMZM2G111224 or GRMZM2G074208 or GRMZM2G111224 or GRMZM5G846399 or GRMZM2G111224 or GRMZM2G116526 or GRMZM2G111224 or GRMZM2G016546 or GRMZM2G434696 or GRMZM2G113640 or GRMZM2G434696 or GRMZM2G099630 or GRMZM2G434696 or GRMZM2G149865 or GRMZM2G434696 or GRMZM2G454789 or GRMZM2G434696 or GRMZM2G158170 or GRMZM2G434696 or GRMZM2G137366 or GRMZM2G434696 or GRMZM2G180458 or GRMZM2G434696 or GRMZM2G145008 or GRMZM2G434696 or GRMZM2G524711 or GRMZM2G434696 or GRMZM2G074208 or GRMZM2G434696 or GRMZM5G846399 or GRMZM2G434696 or GRMZM2G116526 or GRMZM2G434696 or GRMZM2G016546 or GRMZM2G113640 or GRMZM2G099630 or GRMZM2G113640 or GRMZM2G149865 or GRMZM2G113640 or GRMZM2G454789 or GRMZM2G113640 or GRMZM2G158170 or GRMZM2G113640 or GRMZM2G137366 or GRMZM2G113640 or GRMZM2G180458 or GRMZM2G113640 or GRMZM2G145008 or GRMZM2G113640 or GRMZM2G524711 or GRMZM2G113640 or GRMZM2G074208 or GRMZM2G113640 or GRMZM5G846399 or GRMZM2G113640 or GRMZM2G116526 or GRMZM2G113640 or GRMZM2G016546 or GRMZM2G099630 or GRMZM2G149865 or GRMZM2G099630 or GRMZM2G454789 or GRMZM2G099630 or GRMZM2G158170 or GRMZM2G099630 or GRMZM2G137366 or GRMZM2G099630 or GRMZM2G180458 or GRMZM2G099630 or GRMZM2G145008 or GRMZM2G099630 or GRMZM2G524711 or GRMZM2G099630 or GRMZM2G074208 or GRMZM2G099630 or GRMZM5G846399 or GRMZM2G099630 or GRMZM2G116526 or GRMZM2G099630 or GRMZM2G016546 or GRMZM2G149865 or GRMZM2G454789 or GRMZM2G149865 or GRMZM2G158170 or GRMZM2G149865 or GRMZM2G137366 or GRMZM2G149865 or GRMZM2G180458 or GRMZM2G149865 or GRMZM2G145008 or GRMZM2G149865 or GRMZM2G524711 or GRMZM2G149865 or GRMZM2G074208 or GRMZM2G149865 or GRMZM5G846399 or GRMZM2G149865 or GRMZM2G116526 or GRMZM2G149865 or GRMZM2G016546 or GRMZM2G454789 or GRMZM2G158170 or GRMZM2G454789 or GRMZM2G137366 or GRMZM2G454789 or GRMZM2G180458 or GRMZM2G454789 or GRMZM2G145008 or GRMZM2G454789 or GRMZM2G524711 or GRMZM2G454789 or GRMZM2G074208 or GRMZM2G454789 or GRMZM5G846399 or GRMZM2G454789 or GRMZM2G116526 or GRMZM2G454789 or GRMZM2G016546 or GRMZM2G158170 or GRMZM2G137366 or GRMZM2G158170 or GRMZM2G180458 or GRMZM2G158170 or GRMZM2G145008 or GRMZM2G158170 or GRMZM2G524711 or GRMZM2G158170 or GRMZM2G074208 or GRMZM2G158170 or GRMZM5G846399 or GRMZM2G158170 or GRMZM2G116526 or GRMZM2G158170 or GRMZM2G016546 or GRMZM2G137366 or GRMZM2G180458 or GRMZM2G137366 or GRMZM2G145008 or GRMZM2G137366 or GRMZM2G524711 or GRMZM2G137366 or GRMZM2G074208 or GRMZM2G137366 or GRMZM5G846399 or GRMZM2G137366 or GRMZM2G116526 or GRMZM2G137366 or GRMZM2G016546 or GRMZM2G180458 or GRMZM2G145008 or GRMZM2G180458 or GRMZM2G524711 or GRMZM2G180458 or GRMZM2G074208 or GRMZM2G180458 or GRMZM5G846399 or GRMZM2G180458 or GRMZM2G116526 or GRMZM2G180458 or GRMZM2G016546 or GRMZM2G145008 or GRMZM2G524711 or GRMZM2G145008 or GRMZM2G074208 or GRMZM2G145008 or GRMZM5G846399 or GRMZM2G145008 or GRMZM2G116526 or GRMZM2G145008 or GRMZM2G016546 or GRMZM2G524711 or GRMZM2G074208 or GRMZM2G524711 or GRMZM5G846399 or GRMZM2G524711 or GRMZM2G116526 or GRMZM2G524711 or GRMZM2G016546 or GRMZM2G074208 or GRMZM5G846399 or GRMZM2G074208 or GRMZM2G116526 or GRMZM2G074208 or GRMZM2G016546 or GRMZM5G846399 or GRMZM2G116526 or GRMZM5G846399 or GRMZM2G016546 or GRMZM2G116526 or GRMZM2G016546

406. MR00134[c]
   2-Octaprenyl-3-Methyl-5-Hydroxy-6-Methoxy-1,4-Benzoquinone + S-Adenosyl-L-Methionine ⇌ Ubiquinol + Adenosyl-Homo-Cys + H+  (cytosol)
   Genes: GRMZM2G028552 or GRMZM2G076169 or GRMZM2G028552 or GRMZM2G052418 or GRMZM2G076169 or GRMZM2G052418

407. MR00349[c]
   Farnesoic Acid + S-Adenosyl-L-Methionine ⇌ Methyl Farnesoate + Adenosyl-Homo-Cys  (cytosol)
   Genes: GRMZM2G168299

408. MR00355[c]
   34-Dihydroxy-5-Polyprenylbenzoates + S-Adenosyl-L-Methionine ⇌ 3-Methoxy-4-Hydroxy-5-Polyprenylbenzoate + Adenosyl-Homo-Cys + H+  (cytosol)
   Genes: GRMZM2G028552 or GRMZM2G076169 or GRMZM2G028552 or GRMZM2G052418 or GRMZM2G076169 or GRMZM2G052418

409. MR00356[c]
   Demethylated-Ubiquinols + S-Adenosyl-L-Methionine ⇌ Adenosyl-Homo-Cys + H+ + Ubiquinol  (cytosol)
   Genes: GRMZM2G028552 or GRMZM2G076169 or GRMZM2G028552 or GRMZM2G052418 or GRMZM2G076169 or GRMZM2G052418

410. MR00615[c]
   3-Demethylubiquinol-7 + S-Adenosyl-L-Methionine ⇌ ubiquinol-7 + Adenosyl-Homo-Cys + H+  (cytosol)
   Genes: GRMZM2G028552 or GRMZM2G076169 or GRMZM2G028552 or GRMZM2G052418 or GRMZM2G076169 or GRMZM2G052418

411. MR00630[c]
   3,4-Dihydroxy-5-All-Trans-Octaprenylbenzoate + S-Adenosyl-L-Methionine ⇌ 3-Methoxy-4-Hydroxy-5-Octaprenylbenzoate + Adenosyl-Homo-Cys + H+  (cytosol)

412. MR00635[c]
   3,4-Dihydroxy-5-All-Trans-Heptaprenylbenzoate + S-Adenosyl-L-Methionine ⇌ 3-Methoxy-4-Hydroxy-5-All-Trans-Heptaprenylbenzoate + Adenosyl-Homo-Cys + H+  (cytosol)

413. MR00733[c]
   tRNA-Containing-5-Carbmeaminome-2-Thiou + S-Adenosyl-L-Methionine ⇌ Adenosyl-Homo-Cys + tRNA Containing 5-Methylaminomethyl-2-Thiouridylate  (cytosol)
   Genes: GRMZM2G136283 or GRMZM2G119933

414. MR00848[c]
   2-Hexaprenyl-3-Methyl-5-Hydroxy-6-Methox + S-Adenosyl-L-Methionine ⇌ Adenosyl-Homo-Cys + H+ + Ubiquinol  (cytosol)
   Genes: GRMZM2G028552 or GRMZM2G076169 or GRMZM2G028552 or GRMZM2G052418 or GRMZM2G076169 or GRMZM2G052418

415. MR00903[c]
   S-Adenosyl-L-Methionine + tRNA ⇌ tRNA-Containing-N1-Methyladenine + Adenosyl-Homo-Cys  (cytosol)
   Genes: GRMZM2G098214

416. MR00904[c]
   S-Adenosyl-L-Methionine + tRNA ⇌ tRNA-Containing-N2-Methylguanine + Adenosyl-Homo-Cys  (cytosol)
   Genes: GRMZM5G855860 or GRMZM5G858310 or GRMZM5G855860 or GRMZM2G168959 or GRMZM5G855860 or GRMZM2G109885 or GRMZM5G855860 or GRMZM2G077079 or GRMZM5G858310 or GRMZM2G168959 or GRMZM5G858310 or GRMZM2G109885 or GRMZM5G858310 or GRMZM2G077079 or GRMZM2G168959 or GRMZM2G109885 or GRMZM2G168959 or GRMZM2G077079 or GRMZM2G109885 or GRMZM2G077079

417. MR00905[c]
   S-Adenosyl-L-Methionine + tRNA ⇌ tRNAs-With-N7-Methyl-Guanine + Adenosyl-Homo-Cys  (cytosol)
   Genes: GRMZM2G054378 or GRMZM2G003724 or GRMZM2G054378 or GRMZM2G154087 or GRMZM2G054378 or GRMZM2G019597 or GRMZM2G003724 or GRMZM2G154087 or GRMZM2G003724 or GRMZM2G019597 or GRMZM2G154087 or GRMZM2G019597

418. S-Adenosyl-L-methionine tRNA guanine N2-methyltransferase|S-Adenosyl-L-methionine tRNA (guanine-N2-)-methyltransferase
   tRNA Guanine + S-Adenosyl-L-Methionine ⇌ tRNA Containing N2-Methylguanine + Adenosyl-Homo-Cys  (cytosol)
   Genes: GRMZM2G077079 or GRMZM2G109885

419. S-Adenosyl-L-methionine mRNA (2'-O-methyladenosine-N6-)-methyltransferase
   M7G(5')Pppam + S-Adenosyl-L-Methionine ⇌ M7G(5')Pppm6Am (Mrna Containing An N6,2'-O-Dimethyladenosine Cap) + Adenosyl-Homo-Cys  (cytosol)
   Genes: GRMZM2G116563

420. S-Adenosyl-L-methionine mRNA (guanine-N7-)-methyltransferase
   G(5')Pppr-RNA + S-Adenosyl-L-Methionine + H+ ⇌ M7G(5')Pppr-RNA + Adenosyl-Homo-Cys  (cytosol)
   Genes: GRMZM2G042398

421. S-Adenosyl-L-methionine histone-L-lysine N6-methyltransferase
   S-Adenosyl-L-Methionine + Histone-L-Lysine ⇌ Histone N6-Methyl-L-Lysine + Adenosyl-Homo-Cys  (cytosol)
   Genes: GRMZM2G130910 or GRMZM2G352431 or GRMZM2G130910 or GRMZM2G042442 or GRMZM2G130910 or GRMZM2G033694 or GRMZM2G130910 or GRMZM2G147619 or GRMZM2G130910 or GRMZM2G357972 or GRMZM2G130910 or GRMZM2G074094 or GRMZM2G130910 or GRMZM2G451374 or GRMZM2G130910 or GRMZM2G318803 or GRMZM2G130910 or GRMZM2G456357 or GRMZM2G130910 or GRMZM5G875502 or GRMZM2G130910 or GRMZM2G140577 or GRMZM2G130910 or GRMZM2G054380 or GRMZM2G130910 or AC233961.1_FGP001 or GRMZM2G130910 or GRMZM2G034288 or GRMZM2G130910 or mez1 or GRMZM2G130910 or GRMZM2G117458 or GRMZM2G130910 or GRMZM2G125432 or GRMZM2G130910 or GRMZM2G419409 or GRMZM2G130910 or GRMZM2G360389 or GRMZM2G130910 or GRMZM2G172427 or GRMZM2G130910 or GRMZM2G416913 or GRMZM2G130910 or GRMZM2G336909 or GRMZM2G130910 or GRMZM2G139710 or GRMZM2G130910 or GRMZM2G702253 or GRMZM2G130910 or GRMZM2G021044 or GRMZM2G130910 or GRMZM2G025924 or GRMZM2G130910 or GRMZM2G300955 or GRMZM2G130910 or GRMZM2G105869 or GRMZM2G130910 or GRMZM2G043484 or GRMZM2G130910 or GRMZM2G165011 or GRMZM2G352431 or GRMZM2G042442 or GRMZM2G352431 or GRMZM2G033694 or GRMZM2G352431 or GRMZM2G147619 or GRMZM2G352431 or GRMZM2G357972 or GRMZM2G352431 or GRMZM2G074094 or GRMZM2G352431 or GRMZM2G451374 or GRMZM2G352431 or GRMZM2G318803 or GRMZM2G352431 or GRMZM2G456357 or GRMZM2G352431 or GRMZM5G875502 or GRMZM2G352431 or GRMZM2G140577 or GRMZM2G352431 or GRMZM2G054380 or GRMZM2G352431 or AC233961.1_FGP001 or GRMZM2G352431 or GRMZM2G034288 or GRMZM2G352431 or mez1 or GRMZM2G352431 or GRMZM2G117458 or GRMZM2G352431 or GRMZM2G125432 or GRMZM2G352431 or GRMZM2G419409 or GRMZM2G352431 or GRMZM2G360389 or GRMZM2G352431 or GRMZM2G172427 or GRMZM2G352431 or GRMZM2G416913 or GRMZM2G352431 or GRMZM2G336909 or GRMZM2G352431 or GRMZM2G139710 or GRMZM2G352431 or GRMZM2G702253 or GRMZM2G352431 or GRMZM2G021044 or GRMZM2G352431 or GRMZM2G025924 or GRMZM2G352431 or GRMZM2G300955 or GRMZM2G352431 or GRMZM2G105869 or GRMZM2G352431 or GRMZM2G043484 or GRMZM2G352431 or GRMZM2G165011 or GRMZM2G042442 or GRMZM2G033694 or GRMZM2G042442 or GRMZM2G147619 or GRMZM2G042442 or GRMZM2G357972 or GRMZM2G042442 or GRMZM2G074094 or GRMZM2G042442 or GRMZM2G451374 or GRMZM2G042442 or GRMZM2G318803 or GRMZM2G042442 or GRMZM2G456357 or GRMZM2G042442 or GRMZM5G875502 or GRMZM2G042442 or GRMZM2G140577 or GRMZM2G042442 or GRMZM2G054380 or GRMZM2G042442 or AC233961.1_FGP001 or GRMZM2G042442 or GRMZM2G034288 or GRMZM2G042442 or mez1 or GRMZM2G042442 or GRMZM2G117458 or GRMZM2G042442 or GRMZM2G125432 or GRMZM2G042442 or GRMZM2G419409 or GRMZM2G042442 or GRMZM2G360389 or GRMZM2G042442 or GRMZM2G172427 or GRMZM2G042442 or GRMZM2G416913 or GRMZM2G042442 or GRMZM2G336909 or GRMZM2G042442 or GRMZM2G139710 or GRMZM2G042442 or GRMZM2G702253 or GRMZM2G042442 or GRMZM2G021044 or GRMZM2G042442 or GRMZM2G025924 or GRMZM2G042442 or GRMZM2G300955 or GRMZM2G042442 or GRMZM2G105869 or GRMZM2G042442 or GRMZM2G043484 or GRMZM2G042442 or GRMZM2G165011 or GRMZM2G033694 or GRMZM2G147619 or GRMZM2G033694 or GRMZM2G357972 or GRMZM2G033694 or GRMZM2G074094 or GRMZM2G033694 or GRMZM2G451374 or GRMZM2G033694 or GRMZM2G318803 or GRMZM2G033694 or GRMZM2G456357 or GRMZM2G033694 or GRMZM5G875502 or GRMZM2G033694 or GRMZM2G140577 or GRMZM2G033694 or GRMZM2G054380 or GRMZM2G033694 or AC233961.1_FGP001 or GRMZM2G033694 or GRMZM2G034288 or GRMZM2G033694 or mez1 or GRMZM2G033694 or GRMZM2G117458 or GRMZM2G033694 or GRMZM2G125432 or GRMZM2G033694 or GRMZM2G419409 or GRMZM2G033694 or GRMZM2G360389 or GRMZM2G033694 or GRMZM2G172427 or GRMZM2G033694 or GRMZM2G416913 or GRMZM2G033694 or GRMZM2G336909 or GRMZM2G033694 or GRMZM2G139710 or GRMZM2G033694 or GRMZM2G702253 or GRMZM2G033694 or GRMZM2G021044 or GRMZM2G033694 or GRMZM2G025924 or GRMZM2G033694 or GRMZM2G300955 or GRMZM2G033694 or GRMZM2G105869 or GRMZM2G033694 or GRMZM2G043484 or GRMZM2G033694 or GRMZM2G165011 or GRMZM2G147619 or GRMZM2G357972 or GRMZM2G147619 or GRMZM2G074094 or GRMZM2G147619 or GRMZM2G451374 or GRMZM2G147619 or GRMZM2G318803 or GRMZM2G147619 or GRMZM2G456357 or GRMZM2G147619 or GRMZM5G875502 or GRMZM2G147619 or GRMZM2G140577 or GRMZM2G147619 or GRMZM2G054380 or GRMZM2G147619 or AC233961.1_FGP001 or GRMZM2G147619 or GRMZM2G034288 or GRMZM2G147619 or mez1 or GRMZM2G147619 or GRMZM2G117458 or GRMZM2G147619 or GRMZM2G125432 or GRMZM2G147619 or GRMZM2G419409 or GRMZM2G147619 or GRMZM2G360389 or GRMZM2G147619 or GRMZM2G172427 or GRMZM2G147619 or GRMZM2G416913 or GRMZM2G147619 or GRMZM2G336909 or GRMZM2G147619 or GRMZM2G139710 or GRMZM2G147619 or GRMZM2G702253 or GRMZM2G147619 or GRMZM2G021044 or GRMZM2G147619 or GRMZM2G025924 or GRMZM2G147619 or GRMZM2G300955 or GRMZM2G147619 or GRMZM2G105869 or GRMZM2G147619 or GRMZM2G043484 or GRMZM2G147619 or GRMZM2G165011 or GRMZM2G357972 or GRMZM2G074094 or GRMZM2G357972 or GRMZM2G451374 or GRMZM2G357972 or GRMZM2G318803 or GRMZM2G357972 or GRMZM2G456357 or GRMZM2G357972 or GRMZM5G875502 or GRMZM2G357972 or GRMZM2G140577 or GRMZM2G357972 or GRMZM2G054380 or GRMZM2G357972 or AC233961.1_FGP001 or GRMZM2G357972 or GRMZM2G034288 or GRMZM2G357972 or mez1 or GRMZM2G357972 or GRMZM2G117458 or GRMZM2G357972 or GRMZM2G125432 or GRMZM2G357972 or GRMZM2G419409 or GRMZM2G357972 or GRMZM2G360389 or GRMZM2G357972 or GRMZM2G172427 or GRMZM2G357972 or GRMZM2G416913 or GRMZM2G357972 or GRMZM2G336909 or GRMZM2G357972 or GRMZM2G139710 or GRMZM2G357972 or GRMZM2G702253 or GRMZM2G357972 or GRMZM2G021044 or GRMZM2G357972 or GRMZM2G025924 or GRMZM2G357972 or GRMZM2G300955 or GRMZM2G357972 or GRMZM2G105869 or GRMZM2G357972 or GRMZM2G043484 or GRMZM2G357972 or GRMZM2G165011 or GRMZM2G074094 or GRMZM2G451374 or GRMZM2G074094 or GRMZM2G318803 or GRMZM2G074094 or GRMZM2G456357 or GRMZM2G074094 or GRMZM5G875502 or GRMZM2G074094 or GRMZM2G140577 or GRMZM2G074094 or GRMZM2G054380 or GRMZM2G074094 or AC233961.1_FGP001 or GRMZM2G074094 or GRMZM2G034288 or GRMZM2G074094 or mez1 or GRMZM2G074094 or GRMZM2G117458 or GRMZM2G074094 or GRMZM2G125432 or GRMZM2G074094 or GRMZM2G419409 or GRMZM2G074094 or GRMZM2G360389 or GRMZM2G074094 or GRMZM2G172427 or GRMZM2G074094 or GRMZM2G416913 or GRMZM2G074094 or GRMZM2G336909 or GRMZM2G074094 or GRMZM2G139710 or GRMZM2G074094 or GRMZM2G702253 or GRMZM2G074094 or GRMZM2G021044 or GRMZM2G074094 or GRMZM2G025924 or GRMZM2G074094 or GRMZM2G300955 or GRMZM2G074094 or GRMZM2G105869 or GRMZM2G074094 or GRMZM2G043484 or GRMZM2G074094 or GRMZM2G165011 or GRMZM2G451374 or GRMZM2G318803 or GRMZM2G451374 or GRMZM2G456357 or GRMZM2G451374 or GRMZM5G875502 or GRMZM2G451374 or GRMZM2G140577 or GRMZM2G451374 or GRMZM2G054380 or GRMZM2G451374 or AC233961.1_FGP001 or GRMZM2G451374 or GRMZM2G034288 or GRMZM2G451374 or mez1 or GRMZM2G451374 or GRMZM2G117458 or GRMZM2G451374 or GRMZM2G125432 or GRMZM2G451374 or GRMZM2G419409 or GRMZM2G451374 or GRMZM2G360389 or GRMZM2G451374 or GRMZM2G172427 or GRMZM2G451374 or GRMZM2G416913 or GRMZM2G451374 or GRMZM2G336909 or GRMZM2G451374 or GRMZM2G139710 or GRMZM2G451374 or GRMZM2G702253 or GRMZM2G451374 or GRMZM2G021044 or GRMZM2G451374 or GRMZM2G025924 or GRMZM2G451374 or GRMZM2G300955 or GRMZM2G451374 or GRMZM2G105869 or GRMZM2G451374 or GRMZM2G043484 or GRMZM2G451374 or GRMZM2G165011 or GRMZM2G318803 or GRMZM2G456357 or GRMZM2G318803 or GRMZM5G875502 or GRMZM2G318803 or GRMZM2G140577 or GRMZM2G318803 or GRMZM2G054380 or GRMZM2G318803 or AC233961.1_FGP001 or GRMZM2G318803 or GRMZM2G034288 or GRMZM2G318803 or mez1 or GRMZM2G318803 or GRMZM2G117458 or GRMZM2G318803 or GRMZM2G125432 or GRMZM2G318803 or GRMZM2G419409 or GRMZM2G318803 or GRMZM2G360389 or GRMZM2G318803 or GRMZM2G172427 or GRMZM2G318803 or GRMZM2G416913 or GRMZM2G318803 or GRMZM2G336909 or GRMZM2G318803 or GRMZM2G139710 or GRMZM2G318803 or GRMZM2G702253 or GRMZM2G318803 or GRMZM2G021044 or GRMZM2G318803 or GRMZM2G025924 or GRMZM2G318803 or GRMZM2G300955 or GRMZM2G318803 or GRMZM2G105869 or GRMZM2G318803 or GRMZM2G043484 or GRMZM2G318803 or GRMZM2G165011 or GRMZM2G456357 or GRMZM5G875502 or GRMZM2G456357 or GRMZM2G140577 or GRMZM2G456357 or GRMZM2G054380 or GRMZM2G456357 or AC233961.1_FGP001 or GRMZM2G456357 or GRMZM2G034288 or GRMZM2G456357 or mez1 or GRMZM2G456357 or GRMZM2G117458 or GRMZM2G456357 or GRMZM2G125432 or GRMZM2G456357 or GRMZM2G419409 or GRMZM2G456357 or GRMZM2G360389 or GRMZM2G456357 or GRMZM2G172427 or GRMZM2G456357 or GRMZM2G416913 or GRMZM2G456357 or GRMZM2G336909 or GRMZM2G456357 or GRMZM2G139710 or GRMZM2G456357 or GRMZM2G702253 or GRMZM2G456357 or GRMZM2G021044 or GRMZM2G456357 or GRMZM2G025924 or GRMZM2G456357 or GRMZM2G300955 or GRMZM2G456357 or GRMZM2G105869 or GRMZM2G456357 or GRMZM2G043484 or GRMZM2G456357 or GRMZM2G165011 or GRMZM5G875502 or GRMZM2G140577 or GRMZM5G875502 or GRMZM2G054380 or GRMZM5G875502 or AC233961.1_FGP001 or GRMZM5G875502 or GRMZM2G034288 or GRMZM5G875502 or mez1 or GRMZM5G875502 or GRMZM2G117458 or GRMZM5G875502 or GRMZM2G125432 or GRMZM5G875502 or GRMZM2G419409 or GRMZM5G875502 or GRMZM2G360389 or GRMZM5G875502 or GRMZM2G172427 or GRMZM5G875502 or GRMZM2G416913 or GRMZM5G875502 or GRMZM2G336909 or GRMZM5G875502 or GRMZM2G139710 or GRMZM5G875502 or GRMZM2G702253 or GRMZM5G875502 or GRMZM2G021044 or GRMZM5G875502 or GRMZM2G025924 or GRMZM5G875502 or GRMZM2G300955 or GRMZM5G875502 or GRMZM2G105869 or GRMZM5G875502 or GRMZM2G043484 or GRMZM5G875502 or GRMZM2G165011 or GRMZM2G140577 or GRMZM2G054380 or GRMZM2G140577 or AC233961.1_FGP001 or GRMZM2G140577 or GRMZM2G034288 or GRMZM2G140577 or mez1 or GRMZM2G140577 or GRMZM2G117458 or GRMZM2G140577 or GRMZM2G125432 or GRMZM2G140577 or GRMZM2G419409 or GRMZM2G140577 or GRMZM2G360389 or GRMZM2G140577 or GRMZM2G172427 or GRMZM2G140577 or GRMZM2G416913 or GRMZM2G140577 or GRMZM2G336909 or GRMZM2G140577 or GRMZM2G139710 or GRMZM2G140577 or GRMZM2G702253 or GRMZM2G140577 or GRMZM2G021044 or GRMZM2G140577 or GRMZM2G025924 or GRMZM2G140577 or GRMZM2G300955 or GRMZM2G140577 or GRMZM2G105869 or GRMZM2G140577 or GRMZM2G043484 or GRMZM2G140577 or GRMZM2G165011 or GRMZM2G054380 or AC233961.1_FGP001 or GRMZM2G054380 or GRMZM2G034288 or GRMZM2G054380 or mez1 or GRMZM2G054380 or GRMZM2G117458 or GRMZM2G054380 or GRMZM2G125432 or GRMZM2G054380 or GRMZM2G419409 or GRMZM2G054380 or GRMZM2G360389 or GRMZM2G054380 or GRMZM2G172427 or GRMZM2G054380 or GRMZM2G416913 or GRMZM2G054380 or GRMZM2G336909 or GRMZM2G054380 or GRMZM2G139710 or GRMZM2G054380 or GRMZM2G702253 or GRMZM2G054380 or GRMZM2G021044 or GRMZM2G054380 or GRMZM2G025924 or GRMZM2G054380 or GRMZM2G300955 or GRMZM2G054380 or GRMZM2G105869 or GRMZM2G054380 or GRMZM2G043484 or GRMZM2G054380 or GRMZM2G165011 or AC233961.1_FGP001 or GRMZM2G034288 or AC233961.1_FGP001 or mez1 or AC233961.1_FGP001 or GRMZM2G117458 or AC233961.1_FGP001 or GRMZM2G125432 or AC233961.1_FGP001 or GRMZM2G419409 or AC233961.1_FGP001 or GRMZM2G360389 or AC233961.1_FGP001 or GRMZM2G172427 or AC233961.1_FGP001 or GRMZM2G416913 or AC233961.1_FGP001 or GRMZM2G336909 or AC233961.1_FGP001 or GRMZM2G139710 or AC233961.1_FGP001 or GRMZM2G702253 or AC233961.1_FGP001 or GRMZM2G021044 or AC233961.1_FGP001 or GRMZM2G025924 or AC233961.1_FGP001 or GRMZM2G300955 or AC233961.1_FGP001 or GRMZM2G105869 or AC233961.1_FGP001 or GRMZM2G043484 or AC233961.1_FGP001 or GRMZM2G165011 or GRMZM2G034288 or mez1 or GRMZM2G034288 or GRMZM2G117458 or GRMZM2G034288 or GRMZM2G125432 or GRMZM2G034288 or GRMZM2G419409 or GRMZM2G034288 or GRMZM2G360389 or GRMZM2G034288 or GRMZM2G172427 or GRMZM2G034288 or GRMZM2G416913 or GRMZM2G034288 or GRMZM2G336909 or GRMZM2G034288 or GRMZM2G139710 or GRMZM2G034288 or GRMZM2G702253 or GRMZM2G034288 or GRMZM2G021044 or GRMZM2G034288 or GRMZM2G025924 or GRMZM2G034288 or GRMZM2G300955 or GRMZM2G034288 or GRMZM2G105869 or GRMZM2G034288 or GRMZM2G043484 or GRMZM2G034288 or GRMZM2G165011 or mez1 or GRMZM2G117458 or mez1 or GRMZM2G125432 or mez1 or GRMZM2G419409 or mez1 or GRMZM2G360389 or mez1 or GRMZM2G172427 or mez1 or GRMZM2G416913 or mez1 or GRMZM2G336909 or mez1 or GRMZM2G139710 or mez1 or GRMZM2G702253 or mez1 or GRMZM2G021044 or mez1 or GRMZM2G025924 or mez1 or GRMZM2G300955 or mez1 or GRMZM2G105869 or mez1 or GRMZM2G043484 or mez1 or GRMZM2G165011 or GRMZM2G117458 or GRMZM2G125432 or GRMZM2G117458 or GRMZM2G419409 or GRMZM2G117458 or GRMZM2G360389 or GRMZM2G117458 or GRMZM2G172427 or GRMZM2G117458 or GRMZM2G416913 or GRMZM2G117458 or GRMZM2G336909 or GRMZM2G117458 or GRMZM2G139710 or GRMZM2G117458 or GRMZM2G702253 or GRMZM2G117458 or GRMZM2G021044 or GRMZM2G117458 or GRMZM2G025924 or GRMZM2G117458 or GRMZM2G300955 or GRMZM2G117458 or GRMZM2G105869 or GRMZM2G117458 or GRMZM2G043484 or GRMZM2G117458 or GRMZM2G165011 or GRMZM2G125432 or GRMZM2G419409 or GRMZM2G125432 or GRMZM2G360389 or GRMZM2G125432 or GRMZM2G172427 or GRMZM2G125432 or GRMZM2G416913 or GRMZM2G125432 or GRMZM2G336909 or GRMZM2G125432 or GRMZM2G139710 or GRMZM2G125432 or GRMZM2G702253 or GRMZM2G125432 or GRMZM2G021044 or GRMZM2G125432 or GRMZM2G025924 or GRMZM2G125432 or GRMZM2G300955 or GRMZM2G125432 or GRMZM2G105869 or GRMZM2G125432 or GRMZM2G043484 or GRMZM2G125432 or GRMZM2G165011 or GRMZM2G419409 or GRMZM2G360389 or GRMZM2G419409 or GRMZM2G172427 or GRMZM2G419409 or GRMZM2G416913 or GRMZM2G419409 or GRMZM2G336909 or GRMZM2G419409 or GRMZM2G139710 or GRMZM2G419409 or GRMZM2G702253 or GRMZM2G419409 or GRMZM2G021044 or GRMZM2G419409 or GRMZM2G025924 or GRMZM2G419409 or GRMZM2G300955 or GRMZM2G419409 or GRMZM2G105869 or GRMZM2G419409 or GRMZM2G043484 or GRMZM2G419409 or GRMZM2G165011 or GRMZM2G360389 or GRMZM2G172427 or GRMZM2G360389 or GRMZM2G416913 or GRMZM2G360389 or GRMZM2G336909 or GRMZM2G360389 or GRMZM2G139710 or GRMZM2G360389 or GRMZM2G702253 or GRMZM2G360389 or GRMZM2G021044 or GRMZM2G360389 or GRMZM2G025924 or GRMZM2G360389 or GRMZM2G300955 or GRMZM2G360389 or GRMZM2G105869 or GRMZM2G360389 or GRMZM2G043484 or GRMZM2G360389 or GRMZM2G165011 or GRMZM2G172427 or GRMZM2G416913 or GRMZM2G172427 or GRMZM2G336909 or GRMZM2G172427 or GRMZM2G139710 or GRMZM2G172427 or GRMZM2G702253 or GRMZM2G172427 or GRMZM2G021044 or GRMZM2G172427 or GRMZM2G025924 or GRMZM2G172427 or GRMZM2G300955 or GRMZM2G172427 or GRMZM2G105869 or GRMZM2G172427 or GRMZM2G043484 or GRMZM2G172427 or GRMZM2G165011 or GRMZM2G416913 or GRMZM2G336909 or GRMZM2G416913 or GRMZM2G139710 or GRMZM2G416913 or GRMZM2G702253 or GRMZM2G416913 or GRMZM2G021044 or GRMZM2G416913 or GRMZM2G025924 or GRMZM2G416913 or GRMZM2G300955 or GRMZM2G416913 or GRMZM2G105869 or GRMZM2G416913 or GRMZM2G043484 or GRMZM2G416913 or GRMZM2G165011 or GRMZM2G336909 or GRMZM2G139710 or GRMZM2G336909 or GRMZM2G702253 or GRMZM2G336909 or GRMZM2G021044 or GRMZM2G336909 or GRMZM2G025924 or GRMZM2G336909 or GRMZM2G300955 or GRMZM2G336909 or GRMZM2G105869 or GRMZM2G336909 or GRMZM2G043484 or GRMZM2G336909 or GRMZM2G165011 or GRMZM2G139710 or GRMZM2G702253 or GRMZM2G139710 or GRMZM2G021044 or GRMZM2G139710 or GRMZM2G025924 or GRMZM2G139710 or GRMZM2G300955 or GRMZM2G139710 or GRMZM2G105869 or GRMZM2G139710 or GRMZM2G043484 or GRMZM2G139710 or GRMZM2G165011 or GRMZM2G702253 or GRMZM2G021044 or GRMZM2G702253 or GRMZM2G025924 or GRMZM2G702253 or GRMZM2G300955 or GRMZM2G702253 or GRMZM2G105869 or GRMZM2G702253 or GRMZM2G043484 or GRMZM2G702253 or GRMZM2G165011 or GRMZM2G021044 or GRMZM2G025924 or GRMZM2G021044 or GRMZM2G300955 or GRMZM2G021044 or GRMZM2G105869 or GRMZM2G021044 or GRMZM2G043484 or GRMZM2G021044 or GRMZM2G165011 or GRMZM2G025924 or GRMZM2G300955 or GRMZM2G025924 or GRMZM2G105869 or GRMZM2G025924 or GRMZM2G043484 or GRMZM2G025924 or GRMZM2G165011 or GRMZM2G300955 or GRMZM2G105869 or GRMZM2G300955 or GRMZM2G043484 or GRMZM2G300955 or GRMZM2G165011 or GRMZM2G105869 or GRMZM2G043484 or GRMZM2G105869 or GRMZM2G165011 or GRMZM2G043484 or GRMZM2G165011

422. S-Adenosyl-L-methionine protein-L-isoaspartate O-methyltransferase
   Protein L-Isoaspartate + S-Adenosyl-L-Methionine ⇌ Protein L-Isoaspartate Methyl Ester + Adenosyl-Homo-Cys  (cytosol)
   Genes: GRMZM2G423027

423. S-Adenosyl-L-methionine histone-arginine Nw-methyltransferase
   Histone L-Arginine + S-Adenosyl-L-Methionine ⇌ Histone N(Omega)-Methyl-L-Arginine + Adenosyl-Homo-Cys  (cytosol)
   Genes: GRMZM2G057448

424. S-Adenosyl-L-methionine:2-(3-carboxy-3-aminopropyl)-L-histidine
   Peptide 2-[3-Carboxy-3-(Dimethylammonio)Propyl]-L-Histidine + S-Adenosyl-L-Methionine ⇌ Diphtine + Adenosyl-Homo-Cys  (cytosol)
   Genes: GRMZM2G102548

425. MR00015[d]
   S-Adenosyl-L-Methionine + Protein-C-Terminal-S-Etc-Cysteine ⇌ Adenosyl-Homo-Cys + Protein-C-Terminal-S-Farnesyl-L-Cysteine  (d)
   Genes: GRMZM2G004320